blankName (QuantitativeBiology/ai-hackathon-humangem): C5-branched dibasic acid metabolism
Organism: Homo sapiens
9 reactions and 6 genes.

1. MAR13087, EC 4.1.1.6
   cis-aconitate + H+ → CO2 + itaconate  (mitochondria)
   Genes: ACOD1
   Evidence: PMID 23610393, 31548418
   Rhea 15254, 15253; KEGG R02243; MetaNetX MNXR107402

2. Itaconate:CoA ligase (GDP-forming) (MAR08662), EC 6.2.1.5
   CoA + GTP + itaconate ⇌ GDP + itaconyl-CoA + Pi  (mitochondria)
   Genes: (SUCLG1 and SUCLG2) or (SUCLA2 and SUCLG1)
   KEGG R02405; MetaNetX MNXR100883

3. Itaconate:CoA ligase (ADP-forming) (MAR08663), EC 6.2.1.5
   ADP + itaconyl-CoA + Pi ⇌ ATP + CoA + itaconate  (mitochondria)
   Genes: (SUCLG1 and SUCLG2) or (SUCLA2 and SUCLG1)
   KEGG R02404; MetaNetX MNXR100884

4. (3S)-citramalyl-CoA hydro-lyase (itaconyl-CoA-forming) (MAR08664), EC 4.2.1.56
   H2O + itaconyl-CoA → (3S)-citramalyl-CoA  (mitochondria)
   Genes: AUH
   Evidence: PMID 29056341
   Rhea 13787, 13785; KEGG R02491; MetaNetX MNXR96733

5. MAR08665, EC 4.2.1.56
   (3S)-citramalyl-CoA ⇌ H2O + mesaconyl-CoA  (mitochondria)
   MetaNetX MNXR101512

6. MAR08667, EC 6.2.1.5
   ADP + mesaconyl-CoA + Pi ⇌ ATP + CoA + mesaconate  (mitochondria)
   Genes: (SUCLG1 and SUCLG2) or (SUCLA2 and SUCLG1)
   MetaNetX MNXR101452

7. MAR08668, EC 6.2.1.5
   CoA + GTP + mesaconate ⇌ GDP + mesaconyl-CoA + Pi  (mitochondria)
   Genes: (SUCLG1 and SUCLG2) or (SUCLA2 and SUCLG1)
   MetaNetX MNXR101453

8. MAR08669
   H2O + mesaconyl-CoA → acetyl-CoA + pyruvate  (mitochondria)
   MetaNetX MNXR101469

9. (3S)-citramalyl-CoA pyruvate-lyase (acetyl-CoA-forming) (MAR08666), EC 4.1.3.25
   (3S)-citramalyl-CoA → acetyl-CoA + pyruvate  (mitochondria)
   Genes: CLYBL
   Evidence: PMID 24334609
   Rhea 22613, 22612; KEGG R00237; MetaNetX MNXR96735

Genes: SUCLG1, SUCLG2, SUCLA2, AUH, CLYBL, ACOD1